Membrane Lipid Metabolism in an organism or community that the file does not name
Subsystem of ModelinRefCondition_rib_D_c (bgoli/cbmpy-dev), a genome-scale metabolic model of an organism or community that the file does not name. It holds 3 reactions.
The model file names no subsystems; reactions are grouped by the subsystem or pathway that their identifiers have in BiGG, VMH, KEGG or MetaCyc, so a group may be only a fragment of its pathway.

1. beta-ketoacyl-ACP synthase, EC 2.3.1.-, 2.3.1.179, 2.3.1.180
   H+ + Malonyl-[acyl-carrier protein] + Acetyl-ACP => CO2 + Acetoacetyl-ACP + acyl carrier protein  (cytosol)

2. Malonyl-CoA-ACP transacylase, EC 2.3.1.-, 2.3.1.0, 2.3.1.39
   acyl carrier protein + Malonyl-CoA <=> Malonyl-[acyl-carrier protein] + CoA  (cytosol)

3. beta-ketoacyl-ACP synthase (2), EC 2.3.1.180
   H+ + Malonyl-[acyl-carrier protein] + Acetyl-CoA => CO2 + Acetoacetyl-ACP + CoA  (cytosol)